One subsystem of M_xanthus_model_V4 (BondonMickael/M_xanthus-E_coli-Predation), a genome-scale metabolic model of an organism or community that the file does not name: 7 reactions and 28 genes.
The model file names no subsystems; reactions are grouped by the subsystem or pathway that their identifiers have in BiGG, VMH, KEGG or MetaCyc, so a group may be only a fragment of its pathway.

1. 2-phenylacetamide amidohydrolase, EC 3.5.1.4
   H2O + H+ + 2-Phenylacetamide <=> NH3 + PACT  (cytosol)
   Genes: MXAN_2064
   KEGG R02540; MetaNetX MNXR95813, MNXR141951

2. acetaldehyde:NAD+ oxidoreductase (CoA-acetylating), EC 1.2.1.10
   Acetaldehyde + CoA + NAD <=> Acetyl-CoA + H+ + NADH  (cytosol)
   Genes: MXAN_0456 and MXAN_7323 and MXAN_5629 and MXAN_2314 and MXAN_6791 and MXAN_2282 and MXAN_4266 and MXAN_2881
   Rhea 23291; KEGG R00228; MetaNetX MNXR95210

3. L-Phenylalanine,tetrahydrobiopterin:oxygen oxidoreductase (4-hydroxylating) [c], EC 1.14.16.1
   O2 + L-Phenylalanine + Tetrahydrobiopterin => Dihydrobiopterin + H2O + L-Tyrosine  (cytosol)
   Genes: MXAN_5127
   Rhea 30790; KEGG R01795; MetaNetX MNXR139066, MNXR138702

4. (S)-3-hydroxyacyl-CoA:NAD+ oxidoreductase, EC 1.1.1.157, 1.1.1.35
   (3S)-3-Hydroxyadipyl-CoA + NAD <=> H+ + NADH + 3-Oxoadipyl-CoA  (cytosol)
   Genes: MXAN_5371 and MXAN_5136 and MXAN_3800 and MXAN_6987
   Rhea 34854; KEGG R06941; MetaNetX MNXR100555

5. 3-(3-hydroxyphenyl)propanoate,NADH:oxygen oxidoreductase (2-hydroxylating) [c], EC 1.14.13.127
   Dihydro-3-coumaric acid + H+ + NADH + O2 => 2,3-Dihydroxyphenylpropanoate + H2O + NAD  (cytosol)
   Genes: MXAN_3533 and MXAN_1594 and MXAN_7320
   Rhea 24788, 24786; KEGG R06786; MetaNetX MNXR94903

6. L-Phenylalanine:2-oxoglutarate aminotransferase, EC 2.6.1.5, 2.6.1.1, 2.6.1.9, 2.6.1.58, 2.6.1.57
   2-Oxoglutarate + L-Phenylalanine <=> L-Glutamate + Phenylpyruvate  (cytosol)
   Genes: (MXAN_3386 and MXAN_1407 and MXAN_1123 and MXAN_1746 and MXAN_0556 and MXAN_1600 and MXAN_0531 and MXAN_3751) or (MXAN_4038 and MXAN_4228)
   Rhea 25155; KEGG R00694; MetaNetX MNXR138701, MNXR126234

7. Phenylpyruvate:oxygen oxidoreductase (hydroxylating,decarboxylating), EC 1.13.11.27
   O2 + Phenylpyruvate => 2-Hydroxyphenylacetate + CO2  (cytosol)
   Genes: MXAN_2786
   Rhea 31108, 31110; KEGG R01372; MetaNetX MNXR126511, MNXR138718

Subsystem: Phenylalanine metabolism